L-phenylalanine biosynthesis I in Citrobacter portucalensis
Subsystem of Citrobacter_portucalensis_Metacyc (JunGeng/Microbiota-D3), a genome-scale metabolic model of Citrobacter portucalensis. It holds 3 reactions and 5 genes.

- chorismate <-> prephenate in the system. chorismate mutase (EC 5.4.99.5), encoded by tyrA [WP_003826456.1] or pheA [WP_003826458.1].
- prephenate + H+ <-> CO2 + 3-phenyl-2-oxopropanoate + H2O in the system. prephenate dehydratase (EC 4.2.1.51), encoded by pheA [WP_003826458.1].
- 2-oxoglutarate + L-phenylalanine <-> L-glutamate + 3-phenyl-2-oxopropanoate in the system. phenylalanine aminotransferase;phenylalanine transaminase;glutamate:phenylpyruvate aminotransferase;glutamate:phenylalanine aminotransferase;L-phenylalanine aminotransferase;L-phenylalanine:2-oxoglutarate aminotransferase;L-phenylalanine transaminase (EC 2.6.1.1, 2.6.1.57, 2.6.1.27), encoded by WP_003018014.1 or WP_048235707.1 or WP_060683094.1.